One subsystem of AGORA2 Escherichia coli 2534 86, a genome-scale metabolic model of Escherichia coli 2534 86, version 2.01: 36 reactions and 71 genes.

1. L-Citramalyl-CoA hydro-lyase
   (3S)-citramalyl-CoA(5-) <=> H2O + itaconyl-CoA(5-)  (cytosol)
   Genes: EC253486_RS02950

2. aldehyde dehydrogenase (aminoacetaldehyde, nad[c]), EC 1.2.1.3
   Aminoacetaldehyde + H2O + NAD+ <=> Glycine + 2 H+ + NADH  (cytosol)
   Genes: WP_000153502.1 or WP_000183978.1 or WP_001075711.1

3. (R)-Acetoin racemase
   (R)-Acetoin <=> (S)-Acetoin  (cytosol)
   Genes: WP_000816280.1 or EC253486_RS04570

4. (S)-alpha-hydroxyglutarate dehydrogenase
   NAD+ + (S)-2-Hydroxyglutarate <=> 2-Oxoglutarate + H+ + NADH  (cytosol)
   Genes: WP_001341841.1

5. 2-Oxogluterate synthase, EC 1.2.4.2, 1.8.1.4, 2.3.1.61
   CO2 + NADH + Succinyl-CoA => 2-Oxoglutarate + CoA + NAD+  (cytosol)
   Genes: EC253486_RS19070 or EC253486_RS19065

6. alcohol dehydrogenase (glycerol), EC 1.1.1.1
   D-Glyceraldehyde + H+ + NADH <=> Glycerol + NAD+  (cytosol)
   Genes: (EC253486_RS20915 or EC253486_RS15925 or WP_000737339.1 or EC253486_RS03545 or WP_001345756.1 or EC253486_RS23245 or EC253486_RS14585 or WP_001345322.1) or WP_001058807.1

7. Alcohol Dehydrogenase (L-Lactaldehyde), EC 1.1.1.21, 1.1.1.6
   (S)-lactaldehyde + NAD+ => H+ + methylglyoxal + NADH  (cytosol)
   Genes: WP_001058807.1

8. Lactoylglutathione Lyase, EC 4.4.1.5
   Reduced glutathione + methylglyoxal => (R)-S-lactoylglutathionate(1-)  (cytosol)
   Genes: EC253486_RS13610 or WP_001237796.1

9. Hydroxyacylglutathione Hydrolase, EC 3.1.2.6
   H2O + (R)-S-lactoylglutathionate(1-) => Reduced glutathione + H+ + D-lactate  (cytosol)
   Genes: WP_001052720.1 or EC253486_RS21665

10. D-Lactate dehydrogenase irreversible, EC 1.1.2.4, 1.1.2.5
   2 Ferricytochrome c + D-lactate => 2 Ferrocytochrome C + 2 H+ + Pyruvate  (cytosol)
   Genes: EC253486_RS15005 or WP_000097369.1 or EC253486_RS10755

11. 2-aceto-2-hydroxybutanoate synthase, EC 2.2.1.6
   2-Oxobutanoate + H+ + Pyruvate => (S)-2-Aceto-2-hydroxybutanoate + CO2  (cytosol)
   Genes: WP_000168480.1

12. 4-hydroxy-2-oxohexanoate pyruvate-lyase (propanal-forming)
   Propanal + Pyruvate <=> 4-Hydroxy-2-oxohexanoate  (cytosol)
   Genes: EC253486_RS20805 or WP_001013499.1

13. D-Lactate Dehydrogenase, EC 1.1.1.28
   D-lactate + NAD+ <=> H+ + NADH + Pyruvate  (cytosol)
   Genes: (EC253486_RS10755 or WP_000097369.1 or EC253486_RS15005) or (EC253486_RS15005 or EC253486_RS10755 or WP_000097369.1)

14. pyruvate formate lyase, EC 2.3.1.54
   CoA + Pyruvate => Acetyl-CoA + Formate  (cytosol)
   Genes: (EC253486_RS18080 or EC253486_RS05785 or EC253486_RS01655 or EC253486_RS18465) or (EC253486_RS18085 or EC253486_RS18460 or EC253486_RS01650)

15. acetaldehyde dehydrogenase (acetylating), EC 1.2.1.10
   Acetaldehyde + CoA + NAD+ <=> Acetyl-CoA + H+ + NADH  (cytosol)
   Genes: WP_000044314.1 or EC253486_RS15925 or EC253486_RS09055

16. Acetyl-CoA:carbon-dioxide ligase (ADP-forming), EC 6.4.1.2
   Acetyl-CoA + Carboxybiotin-carboxyl-carrier protein => Holocarboxylase (biotin covalent bound to Lys residue of apoC) + Malonyl-CoA  (cytosol)
   Genes: EC253486_RS0126680 and EC253486_RS21805

17. Pyruvate-flavodoxin oxidoreductase (EC 1.2.7.-), EC 1.2.7.1
   Acetyl-CoA + CO2 + Reduced ferredoxin <=> CoA + Oxidized ferredoxin + H+ + Pyruvate  (cytosol)
   Genes: EC253486_RS15015

18. pyruvate oxidase, EC 1.2.2.2
   H2O + Pyruvate + Ubiquinone-8 => Acetate + CO2 + Ubiquinol-8  (cytosol)
   Genes: EC253486_RS18240

19. acetate kinase, EC 2.7.2.1
   Acetate + ATP <=> Acetyl phosphate + ADP  (cytosol)
   Genes: (EC253486_RS05780 or WP_000095707.1 or EC253486_RS09905) or (EC253486_RS05780 or WP_001297162.1)

20. acylphosphatase (2), EC 3.6.1.7
   Acetyl phosphate + H2O => Acetate + H+ + phosphate  (cytosol)
   Genes: EC253486_RS17770

21. Pyrophosphate:acetate phosphotransferase
   Acetate + Diphosphate => Acetyl phosphate + phosphate  (cytosol)
   Genes: EC253486_RS20005 or WP_000855355.1 or WP_000661651.1 or EC253486_RS20950

22. phosphotransacetylase, EC 2.3.1.8
   Acetyl-CoA + phosphate <=> Acetyl phosphate + CoA  (cytosol)
   Genes: WP_000086739.1 or EC253486_RS09900

23. pyruvate oxidase, EC 1.2.3.3
   H+ + O2 + phosphate + Pyruvate => Acetyl phosphate + CO2 + Hydrogen peroxide  (cytosol)
   Genes: WP_000815379.1

24. Formate-hydrogen lyase, EC 1.2.1.2, 1.12.1.2
   Formate + H+ => CO2 + Hydrogen  (cytosol)

25. D-lactate dehydrogenase, EC 1.1.2.4
   D-lactate + Ubiquinone-8 => Pyruvate + Ubiquinol-8  (cytosol)
   Genes: EC253486_RS15005 or WP_000097369.1 or EC253486_RS10755

26. Lactaldehyde Dehydrogenase, EC 1.2.1.22
   H2O + (S)-lactaldehyde + NAD+ => 2 H+ + L-lactate + NADH  (cytosol)
   Genes: EC253486_RS03550 or EC253486_RS01905

27. S lactate acetaldehyde lyase formate forming
   L-lactate => Acetaldehyde + Formate  (cytosol)
   Genes: EC253486_RS22780

28. L-Lactate dehydrogenase, irreversible
   2 Ferricytochrome c + L-lactate => 2 Ferrocytochrome C + 2 H+ + Pyruvate  (cytosol)
   Genes: EC253486_RS03445

29. L-Lactate dehydrogenase (ubiquinone), EC 1.1.2.3
   L-lactate + Ubiquinone-8 => Pyruvate + Ubiquinol-8  (cytosol)
   Genes: EC253486_RS03445

30. L-Lactate dehydrogenase (menaquinone), EC 1.1.2.3
   L-lactate + Menaquinone 8 => Menaquinol 8 + Pyruvate  (cytosol)
   Genes: EC253486_RS03445

31. Lactaldehyde reductase (glycolaldehyde)
   glycolaldehyde + H+ + NADH <=> 1,2-Ethanediol + NAD+  (cytosol)
   Genes: WP_000009268.1 or WP_000013588.1 or EC253486_RS07470

32. Malic Enzyme (NADP), EC 1.1.1.40
   L-malate + NADP+ => CO2 + NADPH + Pyruvate  (cytosol)
   Genes: WP_000342628.1 or EC253486_RS09015

33. Dihydroxyacetone phosphotransferase, EC 2.7.1.121
   glycerone + Phosphoenolpyruvate => Dihydroxyacetone phosphate + Pyruvate  (cytosol)
   Genes: EC253486_RS16125 or EC253486_RS16125 or EC253486_RS16125 or EC253486_RS16120 or EC253486_RS16125 or EC253486_RS16115

34. Methylglyoxal Synthase, EC 4.2.3.3
   Dihydroxyacetone phosphate => methylglyoxal + phosphate  (cytosol)
   Genes: WP_000424181.1 or EC253486_RS17795

35. phosphoenolpyruvate carboxylase, EC 4.1.1.31
   CO2 + H2O + Phosphoenolpyruvate => H+ + Oxaloacetate + phosphate  (cytosol)
   Genes: WP_001005579.1 or EC253486_RS01630

36. Pyrophosphate:oxaloacetate carboxy-lyase (transphosphorylating)
   Oxaloacetate + Diphosphate => CO2 + Phosphoenolpyruvate + phosphate  (cytosol)
   Genes: WP_000122080.1 or EC253486_RS06885

Genes: EC253486_RS02950, WP_000153502.1, WP_000183978.1, WP_001075711.1, WP_000044314.1, EC253486_RS15925, EC253486_RS09055, EC253486_RS0126680, EC253486_RS21805, WP_000168480.1, EC253486_RS05780, WP_000095707.1, EC253486_RS09905, WP_001297162.1, WP_000816280.1, EC253486_RS04570, EC253486_RS17770, WP_001341841.1, EC253486_RS19070, EC253486_RS19065, EC253486_RS20915, WP_000737339.1, EC253486_RS03545, WP_001345756.1, EC253486_RS23245, EC253486_RS14585, WP_001345322.1, WP_001058807.1, EC253486_RS16125, EC253486_RS16120, EC253486_RS16115, EC253486_RS15005, WP_000097369.1, EC253486_RS10755, WP_001052720.1, EC253486_RS21665, EC253486_RS20805, WP_001013499.1, EC253486_RS22780, EC253486_RS03550, EC253486_RS01905, WP_000009268.1, WP_000013588.1, EC253486_RS07470, EC253486_RS13610, WP_001237796.1, EC253486_RS03445, WP_000342628.1, EC253486_RS09015, WP_000424181.1, EC253486_RS17795, EC253486_RS18080, EC253486_RS05785, EC253486_RS01655, EC253486_RS18465, EC253486_RS18085, EC253486_RS18460, EC253486_RS01650, EC253486_RS15015, EC253486_RS18240, WP_001005579.1, EC253486_RS01630, EC253486_RS20005, WP_000855355.1, WP_000661651.1, EC253486_RS20950, WP_000122080.1, EC253486_RS06885, WP_000086739.1, EC253486_RS09900, WP_000815379.1

Subsystem: Pyruvate metabolism